A KEGG organism pathway
Organism: Nostoc sp. UHCC 0926 (Prokaryotes > Bacteria > Cyanobacteriota > Nostoc)
Projected from a reference pathway through KEGG orthologs, so not all of it need apply to this organism.
Only part of this genome's gene assignments is listed here.

## Reaction sequence 1
Step 1: D-Fructose 6-phosphate => D-Glucosamine 6-phosphate. L-Glutamine + D-Fructose 6-phosphate <=> L-Glutamate + D-Glucosamine 6-phosphate (R00768, EC 2.6.1.16). Catalysed by glutamine---fructose-6-phosphate transaminase (isomerizing): glmS (PQG02_12660).
Step 2: D-Glucosamine 6-phosphate <=> alpha-D-Glucosamine 1-phosphate. alpha-D-Glucosamine 1-phosphate <=> D-Glucosamine 6-phosphate (R02060, EC 5.4.2.10). Catalysed by phosphoglucosamine mutase: glmM (PQG02_05750).
Step 3: alpha-D-Glucosamine 1-phosphate => N-Acetyl-alpha-D-glucosamine 1-phosphate. Acetyl-CoA + alpha-D-Glucosamine 1-phosphate <=> CoA + N-Acetyl-alpha-D-glucosamine 1-phosphate (R05332, EC 2.3.1.157). Catalysed by bifunctional UDP-N-acetylglucosamine pyrophosphorylase / glucosamine-1-phosphate N-acetyltransferase: glmU (PQG02_30730).
Step 4: N-Acetyl-alpha-D-glucosamine 1-phosphate => UDP-N-acetyl-alpha-D-glucosamine. UTP + N-Acetyl-alpha-D-glucosamine 1-phosphate <=> Diphosphate + UDP-N-acetyl-alpha-D-glucosamine (R00416, EC 2.7.7.23). Catalysed by bifunctional UDP-N-acetylglucosamine pyrophosphorylase / glucosamine-1-phosphate N-acetyltransferase: glmU.
Step 5: UDP-N-acetyl-alpha-D-glucosamine => UDP-N-acetyl-3-(1-carboxyvinyl)-D-glucosamine. Phosphoenolpyruvate + UDP-N-acetyl-alpha-D-glucosamine <=> UDP-N-acetyl-3-(1-carboxyvinyl)-D-glucosamine + Orthophosphate (R00660, EC 2.5.1.7). Catalysed by UDP-N-acetylglucosamine 1-carboxyvinyltransferase: murA (PQG02_29340).
Step 6: UDP-N-acetyl-3-(1-carboxyvinyl)-D-glucosamine => UDP-N-acetylmuramate. UDP-N-acetylmuramate + NAD+ <=> UDP-N-acetyl-3-(1-carboxyvinyl)-D-glucosamine + NADH + H+ (R03191, EC 1.3.1.98). Catalysed by UDP-N-acetylmuramate dehydrogenase: murB (PQG02_09185). Alternatively: UDP-N-acetylmuramate + NADP+ <=> UDP-N-acetyl-3-(1-carboxyvinyl)-D-glucosamine + NADPH + H+ (R03192, EC 1.3.1.98). Catalysed by UDP-N-acetylmuramate dehydrogenase: murB.

## Further reactions
- UDP-N-acetyl-alpha-D-glucosamine <=> UDP-N-acetyl-D-mannosamine (R00420, EC 5.1.3.14). Catalysed by UDP-N-acetylglucosamine 2-epimerase (non-hydrolysing): wecB (PQG02_13930).
- N-Acetyl-D-glucosamine 6-phosphate => D-Glucosamine 6-phosphate. N-Acetyl-D-glucosamine 6-phosphate + H2O <=> D-Glucosamine 6-phosphate + Acetate (R02059, EC 3.5.1.25). Catalysed by N-acetylglucosamine-6-phosphate deacetylase: nagA (PQG02_17735).
- N-Acetylmuramic acid 6-phosphate <=> N-Acetyl-D-glucosamine 6-phosphate. (R)-Lactate + N-Acetyl-D-glucosamine 6-phosphate <=> N-Acetylmuramic acid 6-phosphate + H2O (R08555, EC 4.2.1.126). Catalysed by N-acetylmuramic acid 6-phosphate etherase: murQ (PQG02_04150).
- D-Glucose 1-phosphate <=> CDP-glucose. CTP + D-Glucose 1-phosphate <=> Diphosphate + CDP-glucose (R00956, EC 2.7.7.33). Catalysed by glucose-1-phosphate cytidylyltransferase: rfbF (PQG02_19235), rfbF (PQG02_28475).
- D-Fructose => D-Fructose 6-phosphate. ATP + D-Fructose <=> ADP + D-Fructose 6-phosphate (R00760, EC 2.7.1.4). Catalysed by fructokinase: PQG02_01070.

The pathway described above: Amino sugar and nucleotide sugar metabolism - Nostoc sp. UHCC 0926
KEGG pathway nosq00520
Class: Metabolism > Glycan biosynthesis and metabolism

## Modules complete in this genome
- UDP-GlcNAc biosynthesis, prokaryotes, Fru-6P => UDP-GlcNAc (M00909)
- UDP-MurNAc biosynthesis, Fru-6P => UDP-MurNAc (M00995)
